Deoxyribose and Deoxynucleoside Catabolism in Geobacter sulfurreducens PCA
Subsystem of Geobacter sulfurreducens PCA SEED model (ModelSEED/ProjectNotebooks), a genome-scale metabolic model of Geobacter sulfurreducens PCA. It holds 3 reactions and 2 genes.

reaction | equation | compartment | EC | gene rule | PMID
rxn01859: Deoxyadenosine:orthophosphate ribosyltransferase | Phosphate + H+ + Deoxyadenosine ⇌ Adenine + deoxyribose-1-phosphate | cytosol | 2.4.2.1 | peg.1652 | -
rxn01446: Deoxyguanosine:orthophosphate ribosyltransferase | Phosphate + H+ + Deoxyguanosine ⇌ Guanine + deoxyribose-1-phosphate | cytosol | 2.4.2.1 | peg.1652 | -
rxn01987: Deoxyribokinase | ADP + deoxyribose-5-phosphate ⇌ ATP + Thyminose | cytosol | 2.7.1.15 | peg.1104 | -

Genes: peg.1652, peg.1104